One subsystem of EMBL GEMs Rhizobium leguminosarum OV483, a genome-scale metabolic model of Rhizobium leguminosarum OV483: 8 reactions and 8 genes.
The model file names no subsystems; reactions are grouped by the subsystem or pathway that their identifiers have in BiGG, VMH, KEGG or MetaCyc, so a group may be only a fragment of its pathway.

1. Allantoinase, EC 3.5.2.5
   Allantoin + H2O → Allantoate + H+  (cytosol)
   Genes: WP_037058803.1

2. GLYCL 2, EC 2.1.2.10
   CO2 + 5,10-Methylenetetrahydrofolate + NADH + Ammonium → Glycine + NAD+ + 5,6,7,8-Tetrahydrofolate  (cytosol)
   Genes: WP_037066436.1 or WP_037067787.1

3. Carboxylic acid dissociation
   CO2 + H2O ⇌ Carbonic acid  (cytosol)
   Genes: WP_037064641.1

4. Nitric oxide dioxygenase, EC 1.14.12.17
   NADH + 2 Nitric oxide + 2 O2 → H+ + NAD+ + 2 Nitrate  (cytosol)
   Genes: WP_037068270.1

5. Ferredoxin-nitrate reductase, EC 1.7.7.2
   2 H+ + Nitrate + 2 Reduced ferredoxin → H2O + Nitrite + 2 Oxidized ferredoxin  (cytosol)
   Genes: WP_037069425.1

6. Nitric oxide dioxygenase, EC 1.14.12.17
   NADPH + 2 Nitric oxide + 2 O2 → H+ + NADP+ + 2 Nitrate  (cytosol)
   Genes: WP_037068270.1

7. Nitric Oxide reductase (cytochrome b) periplasmic
   Menaquinol 8 [cytosol] + 2 Nitric oxide [periplasm] → Menaquinone 8 [cytosol] + H2O [periplasm] + Nitrous oxide [periplasm]
   Genes: WP_037066059.1

8. Ureidoglycolate hydrolase, EC 3.5.3.19
   2 H+ + H2O + (-)-Ureidoglycolate → CO2 + Glyoxylate + 2 Ammonium  (cytosol)
   Genes: WP_037058798.1

Subsystem: Nitrogen metabolism